guanine and guanosine salvage II in an organism or community that the file does not name
Subsystem of SRR22360836_bin.2 (ParkinsonLab/Chicken_microbiome), a genome-scale metabolic model of an organism or community that the file does not name. It holds 14 reactions and 2 genes.

reaction | equation | compartment | EC | gene rule | PMID
rxn00927_c0: Adenosine ribohydrolase | H2O + Adenosine => D-Ribose + Adenine | cytosol | 3.2.2.1 | k141_25496_6318_4942 | -
rxn01545_c0: Xanthosine ribohydrolase | H2O + Xanthosine <=> D-Ribose + XAN | cytosol | 3.2.2.1 | k141_25496_6318_4942 | -
rxn01683_c0: N-D-ribosylpurine ribohydrolase | H2O + Nebularine <=> D-Ribose + Purine | cytosol | 3.2.2.1 | k141_25496_6318_4942 | -
rxn15319_c0: N-D-ribosylpurine ribohydrolase | H2O + Nebularine <=> Purine + beta-D-Ribofuranose | cytosol | 3.2.2.1 | k141_25496_6318_4942 | -
rxn15162_c0: Adenosine ribohydrolase | H2O + Adenosine <=> Adenine + beta-D-Ribofuranose | cytosol | 3.2.2.1 | k141_25496_6318_4942 | -
rxn15229_c0: Guanosine ribohydrolase | H2O + Guanosine <=> Guanine + beta-D-Ribofuranose | cytosol | 3.2.2.1 | k141_25496_6318_4942 | -
rxn00915_c0: GMP:diphosphate 5-phospho-alpha-D-ribosyltransferase | PRPP + Guanine => PPi + H+ + GMP | cytosol | 2.4.2.22 | k141_57252_15566_14997 | -
rxn15248_c0: Inosine ribohydrolase | H2O + Inosine <=> HYXN + beta-D-Ribofuranose | cytosol | 3.2.2.1 | k141_25496_6318_4942 | -
rxn15307_c0: Xanthosine ribohydrolase | H2O + Xanthosine <=> XAN + beta-D-Ribofuranose | cytosol | 3.2.2.1 | k141_25496_6318_4942 | -
rxn01544_c0: XMP:pyrophosphate phosphoribosyltransferase | PRPP + XAN => PPi + H+ + XMP | cytosol | 2.4.2.22 | k141_57252_15566_14997 | -
rxn00942_c0: N-Ribosylnicotinamide ribohydrolase | H2O + N-Ribosylnicotinamide => H+ + D-Ribose + Nicotinamide | cytosol | 3.2.2.1 | k141_25496_6318_4942 | -
rxn01226_c0: Guanosine ribohydrolase | H2O + Guanosine => Guanine + D-Ribose | cytosol | 3.2.2.1 | k141_25496_6318_4942 | -
rxn01299_c0: Inosine ribohydrolase | H2O + Inosine => D-Ribose + HYXN | cytosol | 3.2.2.1 | k141_25496_6318_4942 | -
rxn15165_c0: N-ribosylnicotinamide ribohydrolase | H2O + N-Ribosylnicotinamide => H+ + Nicotinamide + beta-D-Ribofuranose | cytosol | 3.2.2.1 | k141_25496_6318_4942 | -